One subsystem of CC (cumbof/muODE), a genome-scale metabolic model of an organism or community that the file does not name: 3 reactions and 1 gene.

- ATP + D-Fructose => H+ + ADP + D-fructose-6-phosphate in the cytosol. ATP:D-fructose 6-phosphotransferase (EC 2.7.1.1, 2.7.1.2), encoded by CP102277_1_2182.
- ATP + D-Fructose => H+ + ADP + 6-O-phosphonato-beta-D-fructofuranose in the cytosol. ATP:D-fructose 6-phosphotransferase (EC 2.7.1.1, 2.7.1.2), encoded by CP102277_1_2182.
- ATP + FRUCTOSE => H+ + ADP + 6-O-phosphonato-beta-D-fructofuranose in the cytosol. ATP:D-fructose 6-phosphotransferase (EC 2.7.1.1, 2.7.1.2), encoded by CP102277_1_2182.

Subsystem: D-sorbitol degradation I